Tryptophan metabolism in Candidatus Arthromitus sp. SFB-mouse-Yit
Subsystem of Path2Models BMID000000142189, a genome-scale metabolic model of Candidatus Arthromitus sp. SFB-mouse-Yit. It holds 4 reactions and 2 genes.
The model assigns no subsystems; reactions are grouped by the KEGG pathway of their KEGG reaction, so a group may be only a fragment of its pathway. Arrows are two-way because the pipeline did not curate directions.

1. R02670 (MNXR46091_i), EC 1.11.1.21, 1.11.1.6
   2 H(+) + 2 hydrogen peroxide + 2 superoxide + Cinnavalininate <=> 2 3-hydroxyanthranilate + 4 dioxygen  (intracellular)
   Genes: MOUSESFB_1085

2. N-Formylanthranilate amidohydrolase (MNXR9861_i), EC 3.5.1.9
   H2O + N-formylanthranilate <=> H(+) + anthranilate + formate  (intracellular)
   Genes: MOUSESFB_0368

3. N-Formyl-L-kynurenine amidohydrolase (MNXR2258_i), EC 3.5.1.9
   H(+) + L-kynurenine zwitterion + formate <=> N-formyl-L-kynurenine zwitterion + H2O  (intracellular)
   Genes: MOUSESFB_0368

4. Aryl-formylamine amidohydrolase (MNXR9863_i), EC 3.5.1.9
   H2O + 5-hydroxy-N-formylkynurenine <=> H(+) + 5-hydroxy-L-kynurenine + formate  (intracellular)
   Genes: MOUSESFB_0368

Genes: MOUSESFB_1085, MOUSESFB_0368